A KEGG organism pathway
Organism: Phocoena phocoena (harbor porpoise) (Eukaryotes > Animals > Mammals > Artiodactyla)
Genes are placed on KEGG's reference pathway by orthology. The organism may not use every step.
Only part of this genome's gene assignments is listed here.

## Reaction sequence 1
(1) beta-D-Glucose 6-phosphate <=> D-Glucono-1,5-lactone 6-phosphate. beta-D-Glucose 6-phosphate + NADP+ <=> D-Glucono-1,5-lactone 6-phosphate + NADPH + H+ (R02736, EC 1.1.1.363, 1.1.1.49). Catalysed by glucose-6-phosphate 1-dehydrogenase: G6PD (136141982). Alternatively: beta-D-Glucose 6-phosphate + NAD+ <=> D-Glucono-1,5-lactone 6-phosphate + NADH + H+ (R10907, EC 1.1.1.363). Catalysed by glucose-6-phosphate 1-dehydrogenase: G6PD.
(2) D-Glucono-1,5-lactone 6-phosphate <=> 6-Phospho-D-gluconate. D-Glucono-1,5-lactone 6-phosphate + H2O <=> 6-Phospho-D-gluconate (R02035, EC 3.1.1.31). Catalysed by 6-phosphogluconolactonase: PGLS (136121315).
(3) 6-Phospho-D-gluconate <=> D-Ribulose 5-phosphate. 6-Phospho-D-gluconate + NADP+ <=> D-Ribulose 5-phosphate + CO2 + NADPH + H+ (R01528, EC 1.1.1.44). Catalysed by 6-phosphogluconate dehydrogenase: PGD (136131331). Alternatively: 6-Phospho-D-gluconate + NAD+ <=> D-Ribulose 5-phosphate + CO2 + NADH + H+ (R10221, EC 1.1.1.343). Catalysed by 6-phosphogluconate dehydrogenase: PGD.
(4) D-Ribulose 5-phosphate <=> D-Xylulose 5-phosphate (R01529, EC 5.1.3.1). Catalysed by ribulose-phosphate 3-epimerase: RPE (136125632).
(5) From the product of step 3: D-Ribulose 5-phosphate <=> D-Ribose 5-phosphate. D-Ribose 5-phosphate <=> D-Ribulose 5-phosphate (R01056, EC 5.3.1.6). Catalysed by ribose 5-phosphate isomerase A: RPIA (136133876).
(6) D-Ribose 5-phosphate + D-Xylulose 5-phosphate <=> Sedoheptulose 7-phosphate + D-Glyceraldehyde 3-phosphate. Sedoheptulose 7-phosphate + D-Glyceraldehyde 3-phosphate <=> D-Ribose 5-phosphate + D-Xylulose 5-phosphate (R01641, EC 2.2.1.1). Catalysed by transketolase: TKTL2 (136123762), TKT (136129111), TKTL1 (136142347).
(7) Sedoheptulose 7-phosphate + D-Glyceraldehyde 3-phosphate <=> D-Erythrose 4-phosphate + D-Fructose 6-phosphate (R08575, EC 2.2.1.2). Catalysed by transaldolase: TALDO1 (136126709).
(8) D-Erythrose 4-phosphate + D-Xylulose 5-phosphate <=> D-Fructose 6-phosphate + D-Glyceraldehyde 3-phosphate. D-Fructose 6-phosphate + D-Glyceraldehyde 3-phosphate <=> D-Erythrose 4-phosphate + D-Xylulose 5-phosphate (R01067, EC 2.2.1.1). Catalysed by transketolase: TKTL2, TKT, TKTL1.
(9) D-Fructose 6-phosphate <=> alpha-D-Glucose 6-phosphate. alpha-D-Glucose 6-phosphate <=> D-Fructose 6-phosphate (R13199, EC 5.3.1.9). Catalysed by glucose-6-phosphate isomerase: GPI (136140893).
(10) alpha-D-Glucose 6-phosphate <=> beta-D-Glucose 6-phosphate (R02739, EC 5.3.1.9). Catalysed by glucose-6-phosphate isomerase: GPI.

## Reaction sequence 2 (genes listed for only part of it)
(1) CO2 + D-Ribulose 1,5-bisphosphate <=> 3-Phospho-D-glycerate. Reaction R00024.
(2) 3-Phospho-D-glycerate <=> 3-Phospho-D-glyceroyl phosphate. ATP + 3-Phospho-D-glycerate <=> ADP + 3-Phospho-D-glyceroyl phosphate (R01512, EC 2.7.2.3). Catalysed by phosphoglycerate kinase: PGK1 (136142565).
(3) 3-Phospho-D-glyceroyl phosphate <=> D-Glyceraldehyde 3-phosphate. D-Glyceraldehyde 3-phosphate + Orthophosphate + NAD+ <=> 3-Phospho-D-glyceroyl phosphate + NADH + H+ (R01061, EC 1.2.1.12). Catalysed by glyceraldehyde 3-phosphate dehydrogenase (phosphorylating): GAPDH (136130717).
(4) D-Glyceraldehyde 3-phosphate <=> Glycerone phosphate (R01015, EC 5.3.1.1). Catalysed by triosephosphate isomerase (TIM): TPI1 (136130992).
(5) D-Glyceraldehyde 3-phosphate + Glycerone phosphate <=> D-Fructose 1,6-bisphosphate. D-Fructose 1,6-bisphosphate <=> Glycerone phosphate + D-Glyceraldehyde 3-phosphate (R01068, EC 4.1.2.13). Catalysed by fructose-bisphosphate aldolase, class I: ALDOB (136125191), ALDOA (136135682), ALDOC (136139241).
(6) D-Fructose 1,6-bisphosphate <=> D-Fructose 6-phosphate. D-Fructose 1,6-bisphosphate + H2O <=> D-Fructose 6-phosphate + Orthophosphate (R00762, EC 3.1.3.11). Catalysed by fructose-1,6-bisphosphatase I: FBP2 (136124061), FBP1 (136124068).
(7) D-Fructose 6-phosphate + D-Glyceraldehyde 3-phosphate <=> D-Erythrose 4-phosphate + D-Xylulose 5-phosphate. Reaction R01067 (TKTL2, TKT, TKTL1), as in step 8 of reaction sequence 1.
(8) D-Erythrose 4-phosphate + Glycerone phosphate <=> Sedoheptulose 1,7-bisphosphate. Sedoheptulose 1,7-bisphosphate <=> Glycerone phosphate + D-Erythrose 4-phosphate (R01829, EC 4.1.2.13). Catalysed by fructose-bisphosphate aldolase, class I: ALDOB, ALDOA, ALDOC.
(9) From the product of step 7: D-Erythrose 4-phosphate + D-Fructose 6-phosphate <=> Sedoheptulose 7-phosphate + D-Glyceraldehyde 3-phosphate. Reaction R08575 (TALDO1), as in step 7 of reaction sequence 1.
(10) From the product of step 8: Sedoheptulose 1,7-bisphosphate <=> Sedoheptulose 7-phosphate. Reaction R01845.
(11) Sedoheptulose 7-phosphate + D-Glyceraldehyde 3-phosphate <=> D-Ribose 5-phosphate + D-Xylulose 5-phosphate. Reaction R01641 (TKTL2, TKT, TKTL1), as in step 6 of reaction sequence 1.
(12) D-Ribose 5-phosphate <=> D-Ribulose 5-phosphate. Reaction R01056 (RPIA), as in step 5 of reaction sequence 1.
(13) From the product of step 11: D-Xylulose 5-phosphate <=> D-Ribulose 5-phosphate. Reaction R01529 (RPE), as in step 4 of reaction sequence 1.
(14) D-Ribulose 5-phosphate <=> D-Ribulose 1,5-bisphosphate. Reaction R01523.

## Further reactions
  Acetyl-CoA <=> Malonyl-CoA. ATP + Acetyl-CoA + HCO3- <=> ADP + Orthophosphate + Malonyl-CoA (R00742, EC 6.4.1.2). Catalysed by acetyl-CoA carboxylase / biotin carboxylase 2: ACACB (136132437); acetyl-CoA carboxylase / biotin carboxylase 1: ACACA (136138551).
  3-Hydroxypropionyl-CoA <=> Propenoyl-CoA. 3-Hydroxypropionyl-CoA <=> Propenoyl-CoA + H2O (R03045, EC 4.2.1.17). Catalysed by enoyl-CoA hydratase: ECHS1 (136136145); enoyl-CoA hydratase / 3-hydroxyacyl-CoA dehydrogenase / 3,2-trans-enoyl-CoA isomerase: EHHADH (136122471); enoyl-CoA hydratase / long-chain 3-hydroxyacyl-CoA dehydrogenase: HADHA (136133786).
  Propanoyl-CoA <=> (S)-Methylmalonyl-CoA. ATP + Propanoyl-CoA + HCO3- <=> ADP + Orthophosphate + (S)-Methylmalonyl-CoA (R01859, EC 6.4.1.3). Catalysed by propionyl-CoA carboxylase alpha subunit: PCCA (136137448); propionyl-CoA carboxylase beta subunit: PCCB (136122949).
  (S)-Methylmalonyl-CoA <=> (R)-Methylmalonyl-CoA. (R)-Methylmalonyl-CoA <=> (S)-Methylmalonyl-CoA (R02765, EC 5.1.99.1). Catalysed by methylmalonyl-CoA/ethylmalonyl-CoA epimerase: MCEE (136119123).
  (R)-Methylmalonyl-CoA <=> Succinyl-CoA (R00833, EC 5.4.99.2). Catalysed by methylmalonyl-CoA mutase: MMUT (136128761).
  Succinate <=> Fumarate. Quinone + Succinate <=> Hydroquinone + Fumarate (R02164, EC 1.3.5.1). Catalysed by succinate dehydrogenase (ubiquinone) flavoprotein subunit: SDHA (136120864); succinate dehydrogenase (ubiquinone) iron-sulfur subunit: SDHB (136119929); succinate dehydrogenase (ubiquinone) cytochrome b560 subunit: SDHC (136122937); succinate dehydrogenase (ubiquinone) membrane anchor subunit: SDHD (136126303).
  Fumarate <=> (S)-Malate. (S)-Malate <=> Fumarate + H2O (R01082, EC 4.2.1.2). Catalysed by fumarate hydratase, class II: FH (136122840).
  Crotonoyl-CoA <=> (S)-3-Hydroxybutanoyl-CoA. (S)-3-Hydroxybutanoyl-CoA <=> Crotonoyl-CoA + H2O (R03026, EC 4.2.1.17). Catalysed by enoyl-CoA hydratase: ECHS1; enoyl-CoA hydratase / 3-hydroxyacyl-CoA dehydrogenase / 3,2-trans-enoyl-CoA isomerase: EHHADH; enoyl-CoA hydratase / long-chain 3-hydroxyacyl-CoA dehydrogenase: HADHA.
  (S)-3-Hydroxybutanoyl-CoA <=> Acetoacetyl-CoA. (S)-3-Hydroxybutanoyl-CoA + NAD+ <=> Acetoacetyl-CoA + NADH + H+ (R01975, EC 1.1.1.35). Catalysed by 3-hydroxyacyl-CoA dehydrogenase: HADH (136123311); enoyl-CoA hydratase / 3-hydroxyacyl-CoA dehydrogenase / 3,2-trans-enoyl-CoA isomerase: EHHADH.
  Acetoacetyl-CoA <=> Acetyl-CoA. 2 Acetyl-CoA <=> CoA + Acetoacetyl-CoA (R00238, EC 2.3.1.9). Catalysed by acetyl-CoA C-acetyltransferase: ACAT1 (136126715), ACAT2 (136131761).
  Pyruvate <=> Oxaloacetate. ATP + Pyruvate + HCO3- <=> ADP + Orthophosphate + Oxaloacetate (R00344, EC 6.4.1.1). Catalysed by pyruvate carboxylase: PC (136127572).
  Oxaloacetate <=> (S)-Malate. (S)-Malate + NAD+ <=> Oxaloacetate + NADH + H+ (R00342, EC 1.1.1.37). Catalysed by malate dehydrogenase: MDH1 (136133460); malate dehydrogenase: MDH2 (136134417).
  2-Oxoglutarate <=> Isocitrate. Isocitrate + NADP+ <=> 2-Oxoglutarate + CO2 + NADPH + H+ (R00267, EC 1.1.1.42). Catalysed by isocitrate dehydrogenase: IDH2 (136119439), IDH1 (136126035).
  Isocitrate <=> cis-Aconitate. Isocitrate <=> cis-Aconitate + H2O (R01900, EC 4.2.1.3). Catalysed by aconitate hydratase: ACO1 (136124972), ACO2 (136131581).
  cis-Aconitate <=> Citrate. Citrate <=> cis-Aconitate + H2O (R01325, EC 4.2.1.3). Catalysed by aconitate hydratase: ACO1, ACO2.
  Citrate <=> Acetyl-CoA. ATP + Citrate + CoA <=> ADP + Orthophosphate + Acetyl-CoA + Oxaloacetate (R00352, EC 2.3.3.8). Catalysed by ATP citrate (pro-S)-lyase: ACLY (136138210).
  (2S)-Ethylmalonyl-CoA <=> (2R)-Ethylmalonyl-CoA (R09979, EC 5.1.99.1). Catalysed by methylmalonyl-CoA/ethylmalonyl-CoA epimerase: MCEE.
  Oxaloacetate + Acetyl-CoA <=> Citrate. Citrate + CoA <=> Acetyl-CoA + H2O + Oxaloacetate (R00351, EC 2.3.3.1). Catalysed by citrate synthase: CS (136130949).
  Isocitrate <=> Oxalosuccinate. Isocitrate + NADP+ <=> Oxalosuccinate + NADPH + H+ (R01899, EC 1.1.1.42). Catalysed by isocitrate dehydrogenase: IDH2, IDH1.
  Oxalosuccinate <=> 2-Oxoglutarate. Oxalosuccinate <=> 2-Oxoglutarate + CO2 (R00268, EC 1.1.1.42). Catalysed by isocitrate dehydrogenase: IDH2, IDH1.
  Glutaryl-CoA <=> Crotonoyl-CoA. Glutaryl-CoA + Electron-transferring flavoprotein <=> Crotonoyl-CoA + Reduced electron-transferring flavoprotein + CO2 (R02488, EC 1.3.8.6). Catalysed by glutaryl-CoA dehydrogenase: GCDH (136121377).
  Glycine <=> L-Serine. 5,10-Methylenetetrahydrofolate + Glycine + H2O <=> Tetrahydrofolate + L-Serine (R00945, EC 2.1.2.1). Catalysed by glycine hydroxymethyltransferase: SHMT2 (136130427), SHMT1 (136139243).
  L-Serine <=> Hydroxypyruvate. L-Serine + Glyoxylate <=> Hydroxypyruvate + Glycine (R00588, EC 2.6.1.45). Catalysed by alanine-glyoxylate transaminase / serine-glyoxylate transaminase / serine-pyruvate transaminase: AGXT (136125956).
  Hydroxypyruvate <=> D-Glycerate. D-Glycerate + NAD+ <=> Hydroxypyruvate + NADH + H+ (R01388, EC 1.1.1.81). Catalysed by glyoxylate/hydroxypyruvate reductase: GRHPR (136124624).
  D-Glycerate <=> 2-Phospho-D-glycerate. D-Glycerate + ATP <=> 2-Phospho-D-glycerate + ADP (R08572, EC 2.7.1.165). Catalysed by glycerate 2-kinase: GLYCTK (136129351).
  2-Phospho-D-glycerate <=> Phosphoenolpyruvate. 2-Phospho-D-glycerate <=> Phosphoenolpyruvate + H2O (R00658, EC 4.2.1.11). Catalysed by enolase 1/2/3: ENO1 (136124488), ENO2 (136131167), ENO3 (136138291).
  5-Carboxy-2-pentenoyl-CoA <=> (3S)-3-Hydroxyadipyl-CoA. 5-Carboxy-2-pentenoyl-CoA + H2O <=> (3S)-3-Hydroxyadipyl-CoA (R06942, EC 4.2.1.17). Catalysed by enoyl-CoA hydratase: ECHS1; enoyl-CoA hydratase / 3-hydroxyacyl-CoA dehydrogenase / 3,2-trans-enoyl-CoA isomerase: EHHADH; enoyl-CoA hydratase / long-chain 3-hydroxyacyl-CoA dehydrogenase: HADHA.
  (3S)-3-Hydroxyadipyl-CoA <=> 3-Oxoadipyl-CoA. (3S)-3-Hydroxyadipyl-CoA + NAD+ <=> 3-Oxoadipyl-CoA + NADH + H+ (R06941, EC 1.1.1.35). Catalysed by 3-hydroxyacyl-CoA dehydrogenase: HADH; enoyl-CoA hydratase / 3-hydroxyacyl-CoA dehydrogenase / 3,2-trans-enoyl-CoA isomerase: EHHADH.
  Oxaloacetate <=> L-Aspartate. L-Aspartate + 2-Oxoglutarate <=> Oxaloacetate + L-Glutamate (R00355, EC 2.6.1.1). Catalysed by aspartate aminotransferase, cytoplasmic: GOT1 (136136083), GOT1L1 (136141853); aspartate aminotransferase, mitochondrial: GOT2 (136140389).
  Pyruvate <=> L-Alanine. L-Alanine + 2-Oxoglutarate <=> Pyruvate + L-Glutamate (R00258, EC 2.6.1.2). Catalysed by alanine transaminase: GPT (136137036), GPT2 (136140687).
  Acetate <=> Acetyl-CoA. ATP + Acetate + CoA <=> AMP + Diphosphate + Acetyl-CoA (R00235, EC 6.2.1.1). Catalysed by acetyl-CoA synthetase: ACSS1 (136134350), ACSS2 (136135685).
  (2R)-3-Sulfolactate <=> 3-Sulfopyruvate. (2R)-3-Sulfolactate + NAD+ <=> 3-Sulfopyruvate + NADH + H+ (R07136, EC 1.1.1.37). Catalysed by malate dehydrogenase: MDH1; malate dehydrogenase: MDH2.
  3-Oxopropanoate <=> Acetyl-CoA. 3-Oxopropanoate + CoA + NAD+ <=> Acetyl-CoA + CO2 + NADH + H+ (R00705, EC 1.2.1.18, 1.2.1.27). Catalysed by malonate-semialdehyde dehydrogenase (acetylating) / methylmalonate-semialdehyde dehydrogenase: ALDH6A1 (136118228).
  3-Oxopropanoate <=> Acetyl-CoA. 3-Oxopropanoate + CoA + NADP+ <=> Acetyl-CoA + CO2 + NADPH + H+ (R00706, EC 1.2.1.18). Catalysed by malonate-semialdehyde dehydrogenase (acetylating) / methylmalonate-semialdehyde dehydrogenase: ALDH6A1.
  Glycerone <=> Glycerone phosphate. ATP + Glycerone <=> ADP + Glycerone phosphate (R01011, EC 2.7.1.29). Catalysed by triose/dihydroxyacetone kinase / FAD-AMP lyase (cyclizing): TKFC (136126345).
  D-Fructose 6-phosphate <=> D-Fructose 1,6-bisphosphate. ATP + D-Fructose 6-phosphate <=> ADP + D-Fructose 1,6-bisphosphate (R00756, EC 2.7.1.11). Catalysed by 6-phosphofructokinase 1: PFKP (136118593), PFKL (136122939), PFKM (136130381).
  (S)-Malate <=> Pyruvate + CO2. (S)-Malate + NADP+ <=> Pyruvate + CO2 + NADPH + H+ (R00216, EC 1.1.1.40). Catalysed by malate dehydrogenase (oxaloacetate-decarboxylating)(NADP+): ME3 (136126270), ME1 (136132179).
  Sulfate <=> Adenylyl sulfate. ATP + Sulfate <=> Diphosphate + Adenylyl sulfate (R00529, EC 2.7.7.4). Catalysed by 3'-phosphoadenosine 5'-phosphosulfate synthase: PAPSS1 (136123079), PAPSS2 (136135937).
  Adenylyl sulfate <=> 3'-Phosphoadenylyl sulfate. ATP + Adenylyl sulfate <=> ADP + 3'-Phosphoadenylyl sulfate (R00509, EC 2.7.1.25). Catalysed by 3'-phosphoadenosine 5'-phosphosulfate synthase: PAPSS1, PAPSS2.
  Acetaldehyde <=> Acetate. Acetaldehyde + NAD+ + H2O <=> Acetate + NADH + H+ (R00710, EC 1.2.1.3). Catalysed by aldehyde dehydrogenase (NAD+): ALDH1B1 (136124283), ALDH2 (136132934), ALDH3A2 (136139248); aldehyde dehydrogenase family 9 member A1: ALDH9A1 (136126269); aldehyde dehydrogenase family 7 member A1: ALDH7A1 (136119971).
  Acetaldehyde <=> Acetate. Acetaldehyde + NADP+ + H2O <=> Acetate + NADPH + H+ (R00711, EC 1.2.1.5). Catalysed by aldehyde dehydrogenase (NAD(P)+): 136127060, ALDH3B1 (136127650), ALDH3A1 (136139190).
  Ethylene oxide <=> Ethylene glycol. Ethylene oxide + H2O <=> Ethylene glycol (R05842, EC 3.3.2.10). Catalysed by soluble epoxide hydrolase / lipid-phosphate phosphatase: EPHX2 (136124604).
  Glycolate <=> Glyoxylate. Glycolate + NADP+ <=> Glyoxylate + NADPH + H+ (R00465, EC 1.1.1.79). Catalysed by glyoxylate/hydroxypyruvate reductase: GRHPR.
  Glycolate <=> Glyoxylate. Glycolate + Oxygen <=> Glyoxylate + Hydrogen peroxide (R00475, EC 1.1.3.15). Catalysed by (S)-2-hydroxy-acid oxidase: HAO2 (136133453), HAO1 (136134982).
  Succinate <=> Succinyl-CoA. ITP + Succinate + CoA <=> IDP + Orthophosphate + Succinyl-CoA (R00727, EC 6.2.1.4). Catalysed by succinyl-CoA synthetase alpha subunit: SUCLG1 (136133471); succinyl-CoA synthetase beta subunit: SUCLG2 (136128713), SUCLA2 (136137460).
  Fumarate + Acetoacetate <=> 4-Fumarylacetoacetate. Acetoacetate + Fumarate <=> 4-Fumarylacetoacetate + H2O (R01364, EC 3.7.1.2). Catalysed by fumarylacetoacetase: FAH (136142479).
  Pyruvate <=> Phosphoenolpyruvate. ATP + Pyruvate <=> ADP + Phosphoenolpyruvate (R00200, EC 2.7.1.40). Catalysed by pyruvate kinase: PKM (136118165).
  Pyruvate <=> Acetyl-CoA. Pyruvate + CoA + NAD+ <=> Acetyl-CoA + CO2 + NADH + H+ (R00209, EC 1.2.1.104). Catalysed by pyruvate dehydrogenase E1 component subunit alpha: PDHA2 (136123692), PDHA1 (136142379); pyruvate dehydrogenase E1 component subunit beta: PDHB (136128895); dihydrolipoyl dehydrogenase: DLD (136128044); pyruvate dehydrogenase E2 component (dihydrolipoyllysine-residue acetyltransferase): DLAT (136126288).
  Succinate semialdehyde <=> Succinate. Succinate semialdehyde + NAD+ + H2O <=> Succinate + NADH + H+ (R00713, EC 1.2.1.24). Catalysed by succinate-semialdehyde dehydrogenase: ALDH5A1 (136129184).
  Oxaloacetate <=> Phosphoenolpyruvate. GTP + Oxaloacetate <=> GDP + Phosphoenolpyruvate + CO2 (R00431, EC 4.1.1.32). Catalysed by phosphoenolpyruvate carboxykinase (GTP): PCK2 (136118016), PCK1 (136134346).
  Oxaloacetate <=> Phosphoenolpyruvate. ITP + Oxaloacetate <=> IDP + Phosphoenolpyruvate + CO2 (R00726, EC 4.1.1.32). Catalysed by phosphoenolpyruvate carboxykinase (GTP): PCK2, PCK1.
  2-Oxoglutarate <=> Succinyl-CoA. 2-Oxoglutarate + CoA + NAD+ <=> Succinyl-CoA + CO2 + NADH + H+ (R08549, EC 1.2.1.105). Catalysed by 2-oxoglutarate dehydrogenase E1 component: OGDH (136128147), OGDHL (136136561); dihydrolipoyl dehydrogenase: DLD; 2-oxoglutarate dehydrogenase E2 component (dihydrolipoamide succinyltransferase): DLST (136142997).
  L-Glutamate <=> 4-Aminobutanoate. L-Glutamate <=> 4-Aminobutanoate + CO2 (R00261, EC 4.1.1.15). Catalysed by glutamate decarboxylase: GAD2 (136119302), GAD1 (136125796).
  4-Aminobutanoate <=> Succinate semialdehyde. 4-Aminobutanoate + 2-Oxoglutarate <=> Succinate semialdehyde + L-Glutamate (R01648, EC 2.6.1.19). Catalysed by 4-aminobutyrate aminotransferase / (S)-3-amino-2-methylpropionate transaminase: ABAT (136135595).
  L-Glutamate <=> L-Glutamyl-tRNA(Glu). tRNA(Glu) + L-Glutamate + ATP <=> L-Glutamyl-tRNA(Glu) + Diphosphate + AMP (R05578, EC 6.1.1.17). Catalysed by glutamyl-tRNA synthetase: EARS2 (136135243), 136142301; bifunctional glutamyl/prolyl-tRNA synthetase: EPRS1 (136137592).
  5-Aminolevulinate <=> Porphobilinogen. 2 5-Aminolevulinate <=> Porphobilinogen + 2 H2O (R00036, EC 4.2.1.24). Catalysed by porphobilinogen synthase: ALAD (136124135).
  Porphobilinogen <=> Hydroxymethylbilane. 4 Porphobilinogen + H2O <=> Hydroxymethylbilane + 4 Ammonia (R00084, EC 2.5.1.61). Catalysed by hydroxymethylbilane synthase: HMBS (136127587).
  Hydroxymethylbilane <=> Uroporphyrinogen III. Hydroxymethylbilane <=> Uroporphyrinogen III + H2O (R03165, EC 4.2.1.75). Catalysed by uroporphyrinogen-III synthase: UROS (136136267).
  Isocitrate <=> 2-Oxoglutarate. Isocitrate + NAD+ <=> 2-Oxoglutarate + CO2 + NADH + H+ (R00709, EC 1.1.1.41). Catalysed by isocitrate dehydrogenase (NAD+): IDH3A (136119242), 136126422, IDH3B (136134765), IDH3G (136143065).
  3-Phospho-D-glycerate <=> 3-Phosphonooxypyruvate. 3-Phospho-D-glycerate + NAD+ <=> 3-Phosphonooxypyruvate + NADH + H+ (R01513, EC 1.1.1.95). Catalysed by D-3-phosphoglycerate dehydrogenase / 2-oxoglutarate reductase: PHGDH (136120202).
  D-Ribose 5-phosphate <=> 5-Phospho-alpha-D-ribose 1-diphosphate. ATP + D-Ribose 5-phosphate <=> AMP + 5-Phospho-alpha-D-ribose 1-diphosphate (R01049, EC 2.7.6.1). Catalysed by ribose-phosphate pyrophosphokinase: PRPS1L1 (136128159), PRPS2 (136142330), PRPS1 (136142369).
  L-Pipecolate <=> (S)-2,3,4,5-Tetrahydropyridine-2-carboxylate. L-Pipecolate + Oxygen <=> (S)-2,3,4,5-Tetrahydropyridine-2-carboxylate + Hydrogen peroxide (R02204, EC 1.5.3.7). Catalysed by sarcosine oxidase / L-pipecolate oxidase: PIPOX (136138405).
  L-2-Aminoadipate 6-semialdehyde <=> L-2-Aminoadipate. L-2-Aminoadipate 6-semialdehyde + NAD+ + H2O <=> L-2-Aminoadipate + NADH + H+ (R03102, EC 1.2.1.31). Catalysed by aldehyde dehydrogenase family 7 member A1: ALDH7A1.
  L-2-Aminoadipate 6-semialdehyde <=> L-2-Aminoadipate. L-2-Aminoadipate 6-semialdehyde + NADP+ + H2O <=> L-2-Aminoadipate + NADPH + H+ (R03103, EC 1.2.1.31). Catalysed by aldehyde dehydrogenase family 7 member A1: ALDH7A1.
  L-Serine <=> 5,10-Methylenetetrahydromethanopterin. L-Serine + 5,6,7,8-Tetrahydromethanopterin <=> 5,10-Methylenetetrahydromethanopterin + Glycine + H2O (R09099, EC 2.1.2.1). Catalysed by glycine hydroxymethyltransferase: SHMT2, SHMT1.
  2-Phospho-D-glycerate <=> 3-Phospho-D-glycerate (R01518, EC 5.4.2.11). Catalysed by 2,3-bisphosphoglycerate-dependent phosphoglycerate mutase: PGAM2 (136128149), PGAM1 (136136141); bisphosphoglycerate/phosphoglycerate mutase: BPGM (136128364), 136136837.
  alpha-D-Glucose 6-phosphate <=> beta-D-Fructose 6-phosphate (R02740, EC 5.3.1.9). Catalysed by glucose-6-phosphate isomerase: GPI.
  Homogentisate <=> 4-Maleylacetoacetate. Homogentisate + Oxygen <=> 4-Maleylacetoacetate (R02519, EC 1.13.11.5). Catalysed by homogentisate 1,2-dioxygenase: HGD (136122271).
  4-Maleylacetoacetate <=> 4-Fumarylacetoacetate (R03181, EC 5.2.1.2). Catalysed by maleylacetoacetate isomerase: GSTZ1 (136118774).
  3-Fumarylpyruvate <=> Fumarate + Pyruvate. 3-Fumarylpyruvate + H2O <=> Fumarate + Pyruvate (R01085, EC 3.7.1.5). Catalysed by acylpyruvate hydrolase: FAHD1 (136135476).
  Gentisate aldehyde <=> 2,5-Dihydroxybenzoate. 2,5-Dihydroxybenzoate + Hydrogen peroxide <=> Gentisate aldehyde + Oxygen + H2O (R02657, EC 1.2.3.1). Catalysed by aldehyde oxidase: AOX1 (136125499).
  S-(Hydroxymethyl)glutathione <=> S-Formylglutathione. S-(Hydroxymethyl)glutathione + NAD+ <=> S-Formylglutathione + NADH + H+ (R06983, EC 1.1.1.284). Catalysed by S-(hydroxymethyl)glutathione dehydrogenase / alcohol dehydrogenase: ADH5 (136123566), 136128022.
  S-Formylglutathione <=> Formate. S-Formylglutathione + H2O <=> Formate + Glutathione (R00527, EC 3.1.2.12). Catalysed by S-formylglutathione hydrolase: ESD (136137630).
  5-Methyltetrahydrofolate <=> 5,10-Methylenetetrahydrofolate. 5-Methyltetrahydrofolate + NADP+ <=> 5,10-Methylenetetrahydrofolate + NADPH + H+ (R01224, EC 1.5.1.53). Catalysed by methylenetetrahydrofolate reductase (NADPH): MTHFR (136121646).
  D-Gluconic acid <=> 6-Phospho-D-gluconate. ATP + D-Gluconic acid <=> ADP + 6-Phospho-D-gluconate (R01737, EC 2.7.1.12). Catalysed by gluconokinase: IDNK (136124872).
  Xanthine <=> Urate. Xanthine + NAD+ + H2O <=> Urate + NADH + H+ (R02103, EC 1.17.1.4). Catalysed by xanthine dehydrogenase/oxidase: XDH (136133424).
  Urate <=> 5-Hydroxyisourate. Urate + Oxygen + H2O <=> 5-Hydroxyisourate + Hydrogen peroxide (R02106, EC 1.7.3.3). Catalysed by urate oxidase: 136125741.
  Ammonia <=> L-Glutamine. ATP + L-Glutamate + Ammonia <=> ADP + Orthophosphate + L-Glutamine (R00253, EC 6.3.1.2). Catalysed by glutamine synthetase: GLUL (136123646).
  1,3,7-Trimethyluric acid <=> 3,6,8-Trimethylallantoin. 1,3,7-Trimethyluric acid + Oxygen + 2 H2O <=> 3,6,8-Trimethylallantoin + CO2 + Hydrogen peroxide (R07981, EC 1.7.3.3). Catalysed by urate oxidase: 136125741.
  3'-Phosphoadenylyl sulfate <=> Adenylyl sulfate. 3'-Phosphoadenylyl sulfate + H2O <=> Adenylyl sulfate + Orthophosphate (R00508, EC 3.1.3.7). Catalysed by 3'(2'), 5'-bisphosphate nucleotidase: BPNT1 (136126311); Golgi-resident PAP phosphatase: BPNT2 (136137075).
  Sulfite <=> Sulfate. Sulfite + Oxygen + H2O <=> Sulfate + Hydrogen peroxide (R00533, EC 1.8.3.1). Catalysed by sulfite oxidase: SUOX (136130919).
  Hydrogen sulfide <=> S-Sulfanylglutathione. Hydrogen sulfide + Glutathione + Quinone <=> S-Sulfanylglutathione + Hydroquinone (R11929, EC 1.8.5.8). Catalysed by eukaryotic sulfide quinone oxidoreductase: SQOR (136118064).
  S-Sulfanylglutathione <=> Sulfite. S-Sulfanylglutathione + Oxygen + H2O <=> Glutathione + Sulfite (R08678, EC 1.13.11.18). Catalysed by sulfur dioxygenase: ETHE1 (136140649).
  Methanethiol <=> Hydrogen sulfide. Methanethiol + Oxygen + H2O <=> Hydrogen sulfide + Formaldehyde + Hydrogen peroxide (R01851, EC 1.8.3.4). Catalysed by methanethiol oxidase: SELENBP1 (136122818).
  Thiosulfate <=> Sulfite. Thiosulfate + Cyanide ion <=> Sulfite + Thiocyanate (R01931, EC 2.8.1.1). Catalysed by thiosulfate/3-mercaptopyruvate sulfurtransferase: MPST (136131087), TST (136131088).
  Carbamoyl phosphate <=> Ammonia + CO2. 2 ATP + Ammonia + CO2 + H2O <=> 2 ADP + Orthophosphate + Carbamoyl phosphate (R00149, EC 6.3.4.16). Catalysed by carbamoyl-phosphate synthase (ammonia): CPS1 (136125784).
  D-Glucose 1-phosphate <=> UDP-glucose. UTP + D-Glucose 1-phosphate <=> Diphosphate + UDP-glucose (R00289, EC 2.7.7.9). Catalysed by UTP--glucose-1-phosphate uridylyltransferase: UGP2 (136133778).
  UDP-glucose <=> UDP-glucuronate. UDP-glucose + H2O + 2 NAD+ <=> UDP-glucuronate + 2 NADH + 2 H+ (R00286, EC 1.1.1.22). Catalysed by UDPglucose 6-dehydrogenase: UGDH (136123611).
  O-Phospho-L-serine <=> L-Serine. O-Phospho-L-serine + H2O <=> L-Serine + Orthophosphate (R00582, EC 3.1.3.3). Catalysed by phosphoserine phosphatase: PSPH (136134517).
  Ethanol <=> Acetaldehyde. Ethanol + NADP+ <=> Acetaldehyde + NADPH + H+ (R00746, EC 1.1.1.2). Catalysed by alcohol dehydrogenase (NADP+): AKR1A1 (136122674).
  Ethanol <=> Acetaldehyde. Ethanol + NAD+ <=> Acetaldehyde + NADH + H+ (R00754, EC 1.1.1.1). Catalysed by S-(hydroxymethyl)glutathione dehydrogenase / alcohol dehydrogenase: ADH5, 136128022.
  D-Fructose <=> D-Fructose 1-phosphate. ATP + D-Fructose <=> ADP + D-Fructose 1-phosphate (R00866, EC 2.7.1.3). Catalysed by ketohexokinase: KHK (136133756).
  D-Fructose 1-phosphate <=> Glycerone phosphate. D-Fructose 1-phosphate <=> Glycerone phosphate + D-Glyceraldehyde (R02568, EC 4.1.2.13). Catalysed by fructose-bisphosphate aldolase, class I: ALDOB, ALDOA, ALDOC.
  alpha-D-Glucose <=> beta-D-Glucose (R01602, EC 5.1.3.3). Catalysed by aldose 1-epimerase: GALM (136133701).
  D-Glucono-1,5-lactone <=> D-Gluconic acid. D-Glucono-1,5-lactone + H2O <=> D-Gluconic acid (R01519, EC 3.1.1.17). Catalysed by gluconolactonase: RGN (136142664).
  beta-D-Glucose <=> beta-D-Glucose 6-phosphate. ATP + beta-D-Glucose <=> ADP + beta-D-Glucose 6-phosphate (R01600, EC 2.7.1.1, 2.7.1.2). Catalysed by hexokinase: HK3 (136121465), HK2 (136133864), HKDC1 (136136466), HK1 (136136467); glucokinase: GCK (136128127).
  beta-D-Glucose <=> beta-D-Glucose 6-phosphate. beta-D-Glucose + ADP <=> beta-D-Glucose 6-phosphate + AMP (R09086, EC 2.7.1.147). Catalysed by ADP-dependent glucokinase: ADPGK (136118495).
  alpha-D-Glucose <=> alpha-D-Glucose 6-phosphate. ATP + alpha-D-Glucose <=> ADP + alpha-D-Glucose 6-phosphate (R01786, EC 2.7.1.1, 2.7.1.2). Catalysed by hexokinase: HK3, HK2, HKDC1, HK1; glucokinase: GCK.
  alpha-D-Glucose <=> alpha-D-Glucose 6-phosphate. alpha-D-Glucose + ADP <=> alpha-D-Glucose 6-phosphate + AMP (R09085, EC 2.7.1.147). Catalysed by ADP-dependent glucokinase: ADPGK.
  D-Glucose 1-phosphate <=> alpha-D-Glucose 6-phosphate (R00959, EC 5.4.2.2). Catalysed by phosphoglucomutase: PGM1 (136130005); phosphoglucomutase / phosphopentomutase: PGM2 (136123313).
  Butanoyl-CoA <=> Crotonoyl-CoA. Butanoyl-CoA + FAD <=> FADH2 + Crotonoyl-CoA (R01175, EC 1.3.8.1). Catalysed by butyryl-CoA dehydrogenase: ACADS (136132909).
  Benzoyl phosphate <=> Benzoate. Benzoyl phosphate + H2O <=> Benzoate + Orthophosphate (R01421, EC 3.6.1.7). Catalysed by acylphosphatase: ACYP1 (136118828), ACYP2 (136133931).
  Pyridoxal <=> 4-Pyridoxate. Pyridoxal + Oxygen + H2O <=> 4-Pyridoxate + Hydrogen peroxide (R01709, EC 1.2.3.1). Catalysed by aldehyde oxidase: AOX1.
  Pyridoxamine <=> Pyridoxal. Pyridoxamine + H2O + Oxygen <=> Pyridoxal + Ammonia + Hydrogen peroxide (R01710, EC 1.4.3.5). Catalysed by pyridoxamine 5'-phosphate oxidase: PNPO (136138121).
  Pyridoxine <=> Pyridoxal. Pyridoxine + Oxygen <=> Pyridoxal + Hydrogen peroxide (R01711, EC 1.4.3.5). Catalysed by pyridoxamine 5'-phosphate oxidase: PNPO.
  L-Threonine <=> Glycine. L-Threonine <=> Glycine + Acetaldehyde (R00751, EC 4.1.2.48). Catalysed by threonine aldolase: 136138430.
  epsilon-Caprolactone <=> 6-Hydroxyhexanoic acid. epsilon-Caprolactone + H2O <=> 6-Hydroxyhexanoic acid (R03751, EC 3.1.1.17). Catalysed by gluconolactonase: RGN.
  6-Hydroxyhexanoic acid <=> Adipate semialdehyde. 6-Hydroxyhexanoic acid + NADP+ <=> Adipate semialdehyde + NADPH + H+ (R05231, EC 1.1.1.2). Catalysed by alcohol dehydrogenase (NADP+): AKR1A1.
  3-Hydroxy-3-(4-methylpent-3-en-1-yl)glutaryl-CoA <=> 7-Methyl-3-oxo-6-octenoyl-CoA. 3-Hydroxy-3-(4-methylpent-3-en-1-yl)glutaryl-CoA <=> 7-Methyl-3-oxo-6-octenoyl-CoA + Acetate (R08090, EC 4.1.3.4). Catalysed by hydroxymethylglutaryl-CoA lyase: HMGCL (136122684), HMGCLL1 (136129163).
  3-Hydroxy-5-methylhex-4-enoyl-CoA <=> 5-Methyl-3-oxo-4-hexenoyl-CoA. 3-Hydroxy-5-methylhex-4-enoyl-CoA + NAD+ <=> 5-Methyl-3-oxo-4-hexenoyl-CoA + NADH + H+ (R08094, EC 1.1.1.35). Catalysed by 3-hydroxyacyl-CoA dehydrogenase: HADH.
  O-Phospho-L-serine <=> 3-Phosphonooxypyruvate. O-Phospho-L-serine + 2-Oxoglutarate <=> 3-Phosphonooxypyruvate + L-Glutamate (R04173, EC 2.6.1.52). Catalysed by phosphoserine aminotransferase: PSAT1 (136124435).
  Protoanemonin <=> cis-Acetylacrylate. Protoanemonin + H2O <=> cis-Acetylacrylate (R05510, EC 3.1.1.45). Catalysed by carboxymethylenebutenolidase: CMBL (136120982).
  cis-4-Carboxymethylenebut-2-en-4-olide <=> 2-Maleylacetate. cis-4-Carboxymethylenebut-2-en-4-olide + H2O <=> 2-Maleylacetate (R03893, EC 3.1.1.45). Catalysed by carboxymethylenebutenolidase: CMBL.
  Chloroacetaldehyde <=> Chloroacetic acid. Chloroacetaldehyde + NAD+ + H2O <=> Chloroacetic acid + NADH + H+ (R05286, EC 1.2.1.3). Catalysed by aldehyde dehydrogenase (NAD+): ALDH1B1, ALDH2, ALDH3A2.
  trans-3-Chloro-2-propene-1-ol <=> trans-3-Chloroallyl aldehyde. trans-3-Chloro-2-propene-1-ol + NAD+ <=> trans-3-Chloroallyl aldehyde + NADH + H+ (R05233, EC 1.1.1.1). Catalysed by S-(hydroxymethyl)glutathione dehydrogenase / alcohol dehydrogenase: ADH5, 136128022.
  trans-3-Chloroallyl aldehyde <=> trans-3-Chloroacrylic acid. trans-3-Chloroallyl aldehyde + H2O <=> trans-3-Chloroacrylic acid + 2 H+ (R05237, EC 1.2.1.3). Catalysed by aldehyde dehydrogenase (NAD+): ALDH1B1, ALDH2, ALDH3A2.
  cis-3-Chloro-2-propene-1-ol <=> cis-3-Chloroallyl aldehyde. cis-3-Chloro-2-propene-1-ol + NAD+ <=> cis-3-Chloroallyl aldehyde + NADH + H+ (R05234, EC 1.1.1.1). Catalysed by S-(hydroxymethyl)glutathione dehydrogenase / alcohol dehydrogenase: ADH5, 136128022.
  cis-3-Chloroallyl aldehyde <=> cis-3-Chloroacrylic acid. cis-3-Chloroallyl aldehyde + H2O <=> cis-3-Chloroacrylic acid + 2 H+ (R05238, EC 1.2.1.3). Catalysed by aldehyde dehydrogenase (NAD+): ALDH1B1, ALDH2, ALDH3A2.
  Phenylacetaldehyde <=> Phenylacetic acid. Phenylacetaldehyde + NAD+ + H2O <=> Phenylacetic acid + NADH + H+ (R02536, EC 1.2.1.5). Catalysed by aldehyde dehydrogenase (NAD(P)+): 136127060, ALDH3B1, ALDH3A1.
  Phenylacetaldehyde <=> Phenylacetic acid. Phenylacetaldehyde + NADP+ + H2O <=> Phenylacetic acid + NADPH + H+ (R02537, EC 1.2.1.5). Catalysed by aldehyde dehydrogenase (NAD(P)+): 136127060, ALDH3B1, ALDH3A1.
  cis-2-Chloro-4-carboxymethylenebut-2-en-1,4-olide <=> 2-Chloromaleylacetate. cis-2-Chloro-4-carboxymethylenebut-2-en-1,4-olide + H2O <=> 2-Chloromaleylacetate (R05511, EC 3.1.1.45). Catalysed by carboxymethylenebutenolidase: CMBL.
  trans-4-Carboxymethylenebut-2-en-4-olide <=> 2-Maleylacetate. trans-4-Carboxymethylenebut-2-en-4-olide + H2O <=> 2-Maleylacetate (R06838, EC 3.1.1.45). Catalysed by carboxymethylenebutenolidase: CMBL.
  2,5-Dichloro-carboxymethylenebut-2-en-4-olide <=> 2,5-Dichloro-4-oxohex-2-enedioate. 2,5-Dichloro-carboxymethylenebut-2-en-4-olide + H2O <=> 2,5-Dichloro-4-oxohex-2-enedioate (R06835, EC 3.1.1.45). Catalysed by carboxymethylenebutenolidase: CMBL.
  1-Hydroxymethylnaphthalene <=> 1-Naphthaldehyde. 1-Hydroxymethylnaphthalene + NAD+ <=> 1-Naphthaldehyde + NADH + H+ (R06917, EC 1.1.1.1). Catalysed by S-(hydroxymethyl)glutathione dehydrogenase / alcohol dehydrogenase: ADH5, 136128022.
  (2-Naphthyl)methanol <=> 2-Naphthaldehyde. (2-Naphthyl)methanol + NAD+ <=> 2-Naphthaldehyde + NADH + H+ (R06927, EC 1.1.1.1). Catalysed by S-(hydroxymethyl)glutathione dehydrogenase / alcohol dehydrogenase: ADH5, 136128022.
  2,4-Diamino-6-nitrotoluene <=> 4-Acetamido-2-amino-6-nitrotoluene. 2,4-Diamino-6-nitrotoluene + Acetyl-CoA <=> 4-Acetamido-2-amino-6-nitrotoluene + CoA (R08036, EC 2.3.1.5). Catalysed by arylamine N-acetyltransferase: 136141779.
  5-Fluoromuconolactone <=> 2-Maleylacetate. 5-Fluoromuconolactone + H2O <=> 2-Maleylacetate + Hydrofluoric acid (R08120, EC 3.1.1.45). Catalysed by carboxymethylenebutenolidase: CMBL.
  4-Fluoromuconolactone <=> 2-Maleylacetate. 4-Fluoromuconolactone + H2O <=> 2-Maleylacetate + Hydrofluoric acid (R08121, EC 3.1.1.45). Catalysed by carboxymethylenebutenolidase: CMBL.
  L-Fucose <=> L-Fucono-1,5-lactone. L-Fucose + NAD+ <=> L-Fucono-1,5-lactone + NADH + H+ (R08926, EC 1.1.1.122). Catalysed by D-threo-aldose 1-dehydrogenase: HSD17B14 (136140646).
  L-Fuconate <=> 2-Dehydro-3-deoxy-L-fuconate. L-Fuconate <=> 2-Dehydro-3-deoxy-L-fuconate + H2O (R03688, EC 4.2.1.68). Catalysed by L-fuconate dehydratase: ENOSF1 (136132684).
  2,3,5-Trichlorodienelactone <=> 2,3,5-Trichloromaleylacetate. 2,3,5-Trichlorodienelactone + H2O <=> 2,3,5-Trichloromaleylacetate (R09136, EC 3.1.1.45). Catalysed by carboxymethylenebutenolidase: CMBL.
  3-Chloro-2-methyldienelactone <=> 3-Chloro-2-methylmaleylacetate. 3-Chloro-2-methyldienelactone + H2O <=> 3-Chloro-2-methylmaleylacetate (R09220, EC 3.1.1.45). Catalysed by carboxymethylenebutenolidase: CMBL.
  2-Chloro-5-methyl-cis-dienelactone <=> 2-Chloro-5-methylmaleylacetate. 2-Chloro-5-methyl-cis-dienelactone + H2O <=> 2-Chloro-5-methylmaleylacetate (R09222, EC 3.1.1.45). Catalysed by carboxymethylenebutenolidase: CMBL.

## Other genes on the map
  AMACR (136119983): alpha-methylacyl-CoA racemase [K01796; EC 5.1.99.4]
  FUOM (136136548): L-fucose mutarotase [K02431; EC 5.1.3.29]
  PDHX (136126523): dihydrolipoamide dehydrogenase-binding protein of pyruvate dehydrogenase complex [K13997]

The pathway described above: Microbial metabolism in diverse environments - Phocoena phocoena (harbor porpoise)
KEGG pathway pphc01120
Class: Pathway map

## Modules complete in this genome
  Pentose phosphate pathway (Pentose phosphate cycle) (M00004)
  Pentose phosphate pathway, oxidative phase, glucose-6P => ribulose-5P (M00006)
  Pentose phosphate pathway, non-oxidative phase, fructose-6P => ribose-5P (M00007)
